model_modified (SysBioChalmers/EnzymeConstrained_humanModels): Steroid metabolism
Organism: Homo sapiens
75 reactions and 86 genes.

reaction | equation | compartment | EC | gene rule | PMID
HMR_1644: 3Alpha, 7Alpha, 12Alpha-Trihydroxy-5Beta-Cholest-24-Enoyl Coenzyme A Hydratase | 3alpha,7alpha,12alpha-trihydroxy-5beta-cholest-24-enoyl-CoA + H2O → (24R,25R)3alpha,7alpha,12alpha,24-tetrahydroxy-5beta-cholestanoyl-CoA | mitochondria | 4.2.1.107 | HSD17B4 | -
HMR_1651: 3-Hydroxyacyl Coenzyme A Dehydrogenase | (24R,25R)3alpha,7alpha,12alpha,24-tetrahydroxy-5beta-cholestanoyl-CoA + NAD+ ⇌ 3alpha,7alpha,12alpha-trihydroxy-5beta-24-oxocholestanoyl-CoA + H+ + NADH | mitochondria | 1.1.1.35, 1.1.1.211 | HSD17B10 or HADHA or HADH | -
HMR_1926 | cholesterol-STAR → cholesterol + STAR | mitochondria | - | - | -
HMR_1927: HMR 1927 | cholesterol + H+ + NADPH + O2 → 22beta-hydroxycholesterol + H2O + NADP+ | mitochondria | 1.14.13.- | COQ6 or CYP2E1 or CYP4V2 | -
HMR_1928: 22Beta-Hydroxycholesterol:Oxygen Oxidoreductase (Side-Chain-Cleaving) | 22beta-hydroxycholesterol + H+ + NADPH + O2 → 20alpha,22beta dihydroxycholesterol + H2O + NADP+ | mitochondria | 1.14.15.16 | CYP11A1 | -
HMR_1929: 20Alpha, 22Beta-Dihydroxycholesterol, Ferredoxin:Oxygen Oxidoreductase (Side-Chain-Cleaving) | 20alpha,22beta dihydroxycholesterol + H+ + NADPH + O2 → 2 H2O + isocaproic-aldehyde + NADP+ + pregnenolone | mitochondria | 1.14.15.16 | CYP11A1 | -
HMR_7935 | cholesterol + H+ + NADPH + 2 O2 → 2 H2O + isocaproic-aldehyde + NADP+ + pregnenolone | mitochondria | 1.14.15.6 | CYP11A1 | -
HMR_1940: Pregnenolone, Hydrogen-Donor:Oxygen Oxidoreductase (21-Hydroxylating) | H+ + NADPH + O2 + pregnenolone → 21-hydroxypregnenolone + H2O + NADP+ | cytosol | 1.14.99.10 | CYP21A2 | -
HMR_1941: 3Beta-Hydroxy-Delta5-Steroid Dehydrogenase | 21-hydroxypregnenolone + NAD+ → 11-deoxycorticosterone + H+ + NADH | cytosol | 1.1.1.145, 5.3.3.1 | HSD3B1 or HSD3B2 | -
HMR_1990: 21-Deoxycortisol, Hydrogen-Donor:Oxygen Oxidoreductase (21-Hydroxylating) | cortisol + H2O + NADP+ → 21-deoxycortisol + H+ + NADPH + O2 | cytosol | 1.14.99.10 | CYP21A2 | -
HMR_1991: Steroid, Hydrogen-Donor:Oxygen Oxidoreductase (17-Alpha-Hydroxylating) | 21-deoxycortisol + H2O + NADP+ → 11beta-hydroxyprogesterone + H+ + NADPH + O2 | cytosol | 1.14.99.9 | CYP17A1 | -
HMR_1992: 11Beta-Hydroxyprogesterone, Hydrogen-Donor:Oxygen Oxidoreductase (21-Hydroxylating) | 11beta-hydroxyprogesterone + H+ + NADPH + O2 → corticosterone + H2O + NADP+ | cytosol | 1.14.99.10 | CYP21A2 | -
HMR_2003 | 3alpha-hydroxy-5alpha-pregnan-20-one + NADP+ ⇌ 5alpha-pregnane-3,20-dione + H+ + NADPH | cytosol | 1.1.1.213 | AKR1C2 or AKR1C1 or AKR1C3 or AKR1C4 | -
HMR_2002: Transferred to 1.3.1.30 And 1.3.1.22 | 5alpha-pregnane-3,20-dione + NADP+ ⇌ H+ + NADPH + progesterone | cytosol | 1.3.1.30 | - | -
HMR_1993: Progesterone, Reduced Ferredoxin:Oxygen Oxidoreductase (11-Hydroxylating) | H+ + NADPH + O2 + progesterone → 11beta-hydroxyprogesterone + H2O + NADP+ | cytosol | 1.14.15.4 | CYP11B1 or CYP11B2 | -
HMR_2007: Steroid 21-Monooxygenase | H+ + NADPH + O2 + progesterone → 11-deoxycorticosterone + H2O + NADP+ | cytosol | 1.14.99.10 | CYP21A2 | -
HMR_7976 | H+ + NADPH + progesterone → 20alpha-hydroxy-4-pregnen-3-one + NADP+ | cytosol | - | AKR1C1 | -
HMR_2004 | 5alpha-pregnane-3,20-dione + H+ + NADH ⇌ allopregnanolone + NAD+ | cytosol | 1.1.1.50 | AKR1C4 | -
HMR_2005 | allopregnanolone + H+ + NADH + O2 → 21-hydroxyallopregnanolone + H2O + NAD+ | cytosol | 1.14.99.10 | CYP21A2 | -
HMR_2009 | 11-deoxycorticosterone + H+ + NADPH + O2 → corticosterone + H2O + NADP+ | mitochondria | 1.14.15.4 | CYP11B1 or CYP11B2 | -
HMR_2010: Corticosterone 18-Monooxygenase | corticosterone + H+ + NADPH + O2 → 18-hydroxycorticosterone + H2O + NADP+ | mitochondria | 1.14.15.5 | CYP11B2 | -
HMR_2011: Corticosterone 18-Monooxygenase | 18-hydroxycorticosterone + H+ + NADPH + O2 → aldosterone + 2 H2O + NADP+ | mitochondria | 1.14.15.5 | CYP11B2 | -
HMR_4766 | bilirubin + 2 UDP-glucuronate → bilirubin-bisglucuronoside + 2 UDP | endoplasmic reticulum | 2.4.1.17 | UGT2B10 or UGT2A3 or UGT2B28 or UGT3A1 or UGT2B4 or UGT1A6 or UGT3A2 or UGT2B7 or UGT2B15 or UGT2B17 or UGT2B11 or UGT1A1 or ENSG00000242366 or UGT1A10 or UGT1A3 or UGT1A7 or UGT1A4 | -
HMR_6795 | 2 3,5-diiodo-L-tyrosine + H2O2 → dehydroalanine + 2 H2O + thyroxine | cytosol | 1.11.1.8 | TPO | -
HMR_6796 | 3,5-diiodo-L-tyrosine + 3-iodo-L-tyrosine + H2O2 → dehydroalanine + 2 H2O + triiodothyronine | cytosol | 1.11.1.8 | TPO | -
HMR_7930 | NAD+ + pregnenolone → H+ + NADH + progesterone | cytosol | 5.3.3.1 | HSD3B1 or HSD3B2 | -
HMR_7934 | 11-deoxycorticosterone + H+ + NADPH + 2 O2 → aldosterone + 2 H2O + NADP+ | mitochondria | 1.14.15.5 | CYP11B2 | -
HMR_7936 | 17alpha-hydroxypregnenolone + H+ + NADPH + 0.5 O2 → acetaldehyde + dehydroepiandrosterone + H2O + NADP+ | endoplasmic reticulum | 1.14.99.9 | CYP17A1 | -
HMR_7954 | dehydroepiandrosterone + NAD+ → 4-androstene-3,17-dione + H+ + NADH | endoplasmic reticulum | 5.3.3.1 | HSD3B1 or HSD3B2 | -
HMR_7940 | 4-androstene-3,17-dione + H+ + NADPH + 2 O2 → estrone + formate + 2 H2O + NADP+ | endoplasmic reticulum | - | CYP3A43 or CYP2D6 or CYP3A5 or CYP2C18 or CYP2E1 or CYP2J2 or CYP19A1 or CYP1B1 or CYP2C9 or CYP2C8 or CYP1A1 or CYP1A2 or CYP4B1 or CYP2U1 or CYP3A4 or CYP3A7 or CYP2S1 or CYP4F11 or CYP4Z1 or CYP4F12 or CYP4X1 or CYP4F8 or CYP2B6 or CYP2F1 or CYP2A13 or CYP2A7 or CYP2A6 | -
HMR_7962 | estrone + UDP-glucuronate → estrone-glucuronide + UDP | endoplasmic reticulum | 2.4.1.17 | ENSG00000242366 or UGT1A10 | -
HMR_7968 | estrone + H+ + NADH → estradiol-17beta + NAD+ | endoplasmic reticulum | 1.1.1.62, 1.1.1.64 | HSD17B6 or HSD17B2 or HSD17B1 or HSD17B7 or HSD17B12 or HSD17B11 or HSD17B8 | -
HMR_7648 | estradiol-17beta + UDP-glucuronate → estradiol-17beta 3-glucuronide + UDP | endoplasmic reticulum | 2.4.1.17 | UGT2B10 or UGT2A3 or UGT2B28 or UGT3A1 or UGT2B4 or UGT1A6 or UGT3A2 or UGT2B7 or UGT2B15 or UGT2B17 or UGT2B11 or UGT1A1 or ENSG00000242366 or UGT1A10 or UGT1A3 or UGT1A7 or UGT1A4 | -
HMR_2041: 17Beta-Estradiol 17-Dehydrogenase | estrone [endoplasmic reticulum] + H+ [cytosol] + NADPH [endoplasmic reticulum] → estradiol-17beta [endoplasmic reticulum] + NADP+ [endoplasmic reticulum] | several | 1.1.1.62, 1.1.1.64 | HSD17B6 or HSD17B2 or HSD17B1 or HSD17B7 or HSD17B12 or HSD17B11 or HSD17B8 | -
HSD17B7r: Testicular 17-Beta-Hydroxysteroid Dehydrogenase | estrone + H+ + NADPH → estradiol-17beta + NADP+ | endoplasmic reticulum | 1.1.1.62 | HSD17B7 | 12732193
HMR_7955 | 4-androstene-3,17-dione + H+ + NADH → NAD+ + testosterone | endoplasmic reticulum | 1.1.1.239 | HSD17B6 or HSD17B2 or HSD17B8 | -
HMR_7941 | H+ + NADPH + 2 O2 + testosterone → estradiol-17beta + formate + 2 H2O + NADP+ | endoplasmic reticulum | - | CYP3A43 or CYP2D6 or CYP3A5 or CYP2C18 or CYP2E1 or CYP2J2 or CYP19A1 or CYP1B1 or CYP2C9 or CYP2C8 or CYP1A1 or CYP1A2 or CYP4B1 or CYP2U1 or CYP3A4 or CYP3A7 or CYP2S1 or CYP4F11 or CYP4Z1 or CYP4F12 or CYP4X1 or CYP4F8 or CYP2B6 or CYP2F1 or CYP2A13 or CYP2A7 or CYP2A6 | -
HMR_7957 | H+ + NADPH + O2 + testosterone → 19-hydroxytestosterone + H2O + NADP+ | endoplasmic reticulum | 1.14.14.1 | CYP3A43 | -
HMR_7958 | H+ + NADPH + O2 + testosterone → 6beta-hydroxytestosterone + H2O + NADP+ | endoplasmic reticulum | 1.14.14.1 | CYP3A7 | -
HMR_7959 | testosterone + UDP-glucuronate → testosterone glucuronide + UDP | endoplasmic reticulum | 2.4.1.17 | UGT2B28 or UGT2B7 or UGT2B17 or ENSG00000242366 or UGT1A10 | -
HMR_7939 | 17alpha-hydroxypregnenolone + NAD+ → 17alpha-hydroxyprogesterone + H+ + NADH | endoplasmic reticulum | 5.3.3.1 | HSD3B1 or HSD3B2 | -
HMR_7938 | 17alpha-hydroxyprogesterone + H+ + NADPH + 0.5 O2 → 4-androstene-3,17-dione + acetaldehyde + H2O + NADP+ | endoplasmic reticulum | 1.14.99.9 | CYP17A1 | -
RE1096R | 17alpha-hydroxyprogesterone + NADPH + O2 → 4-androstene-3,17-dione + acetate + H2O + NADP+ | endoplasmic reticulum | 2.4.1.17 | CYP17A1 | 10049998, 7578007
HMR_7942 | cortisone + H+ + NADPH ⇌ cortisol + NADP+ | endoplasmic reticulum | 1.1.1.146 | HSD11B1 | -
HMR_7943 | cortisone + H+ + NADH ⇌ cortisol + NAD+ | endoplasmic reticulum | 1.1.1.- | HSD11B2 | -
RE2768R: RE2768 | cortisol + H+ + NADPH → 11beta-hydroxyandrost-4-ene-3,17-dione + acetaldehyde + H2O + NADP+ | endoplasmic reticulum | 2.3.1.65 | CYP17A1 | 10049998
HMR_7945 | estrone 3-sulfate + H2O → estrone + sulfate | endoplasmic reticulum | 3.1.6.2 | STS | -
HMR_7948 | H2O + pregnenolone sulfate → pregnenolone + sulfate | endoplasmic reticulum | 3.1.6.2 | STS | -
HMR_7931 | NAD+ + pregnenolone → H+ + NADH + progesterone | endoplasmic reticulum | 5.3.3.1 | HSD3B1 or HSD3B2 | -
HMR_7937 | H+ + NADPH + O2 + progesterone → 17alpha-hydroxyprogesterone + H2O + NADP+ | endoplasmic reticulum | 1.14.99.9 | CYP17A1 | -
HMR_7950 | cholesterol-sulfate + H2O → cholesterol + sulfate | endoplasmic reticulum | 3.1.6.2 | STS | -
HMR_7952 | dehydroepiandrosterone sulfate + H2O → dehydroepiandrosterone + sulfate | endoplasmic reticulum | 3.1.6.2 | STS | -
HMR_7965 | androsterone + UDP-glucuronate → androsterone-glucuronide + UDP | endoplasmic reticulum | 2.4.1.17 | UGT2B28 or UGT2B7 or UGT2B17 or ENSG00000242366 or UGT1A10 | -
HMR_7970 | androsterone + H+ + NADPH + 1.5 O2 → 16alpha-hydroxydehydroepiandrosterone + 2 H2O + NADP+ | endoplasmic reticulum | 1.1.1.270 | HSD17B7 | -
HMR_7971 | 16alpha-hydroxydehydroepiandrosterone + H+ + NADH → 5alpha-androstane-3,17-dione + H2O + NAD+ | endoplasmic reticulum | 5.3.3.1 | HSD3B1 or HSD3B2 | -
HMR_7972 | 16alpha-hydroxydehydroepiandrosterone + H+ + NADPH → 5alpha-androstane-3,17-dione + H2O + NADP+ | endoplasmic reticulum | 5.3.3.1 | HSD3B1 or HSD3B2 | -
HMR_7974 | 5-alpha-dihydrotestosterone + PAPS → 5alpha-dihydrotestosterone-sulfate + PAP | cytosol | 2.8.2.14 | SULT2A1 | -
HMR_7978 | PAPS + testosterone → PAP + testosterone sulfate | cytosol | 2.8.2.14 | SULT2A1 | -
HMR_7980 | etiocholanolone + UDP-glucuronate → etiocholan-3alpha-ol-17-one 3-glucuronide + UDP | endoplasmic reticulum | 2.4.1.17 | ENSG00000242366 or UGT1A10 | -
HMR_7987 | 5-alpha-dihydrotestosterone + UDP-glucuronate → 5alpha-dihydrotestosterone-glucuronide + UDP | endoplasmic reticulum | 2.4.1.17 | UGT2B28 or UGT2B4 or ENSG00000242366 or UGT1A10 | -
ESTSULT: Estrogen Sulfotransferase | estrone + PAPS → estrone 3-sulfate + H+ + PAP | cytosol | 2.8.2.4 | SULT1E1 or SULT1A1 or SULT1A3 | 11535246, 8185618
UGT1A10r: UDP-Glucuronosyltransferase 1-10 Precursor, Microsomal | bilirubin + UDP-glucuronate ⇌ bilirubin-monoglucuronoside + UDP | endoplasmic reticulum | 2.4.1.17 | ENSG00000242366 | 7945246
RE1099C: Steryl-Sulfatase | 17alpha-hydroxypregnenolone sulfate + H2O ⇌ 17alpha-hydroxypregnenolone + H+ + sulfate | cytosol | 3.1.6.2 | STS | 10049998, 1606923
HMR_1948: 17Alpha-Hydroxypregnenolone, Hydrogen-Donor:Oxygen Oxidoreductase (21-Hydroxylating) | 17alpha-hydroxypregnenolone + H+ + NADPH + O2 → 17alpha,21-dihydroxypregnenolone + H2O + NADP+ | cytosol | 1.14.99.10 | CYP21A2 | -
HMR_1949: 3Beta-Hydroxy-Delta5-Steroid Dehydrogenase | 17alpha,21-dihydroxypregnenolone + NAD+ → 11-deoxycortisol + H+ + NADH | cytosol | 1.1.1.145, 5.3.3.1 | HSD3B1 or HSD3B2 | -
HMR_7973 | 17alpha-hydroxypregnenolone + NAD+ → 17alpha-hydroxyprogesterone + H+ + NADH | cytosol | 5.3.3.1 | HSD3B1 or HSD3B2 | -
HMR_1989: Steroid, Reduced-Adrenal-Ferredoxin:Oxygen Oxidoreductase (11-Hydroxylating) | 17alpha-hydroxyprogesterone + H+ + NADPH + O2 → 21-deoxycortisol + H2O + NADP+ | cytosol | 1.14.15.4 | CYP11B1 or CYP11B2 | -
RE1134R | 17alpha-hydroxypregnenolone + NADPH + O2 → acetate + dehydroepiandrosterone + H2O + NADP+ | endoplasmic reticulum | 2.4.1.17 | CYP17A1 | 10049998, 7578007
AND19ONEc: Hydroxylation of Androst-4-Ene-3, 17-Dione | 4-androstene-3,17-dione + H+ + NADPH + O2 → H2O + NADP+ + 19-Hydroxyandrost-4-Ene-3,17-Dione | cytosol | 1.14.14.1 | CYP2D6 | 21962087
21HPRGNLONE: Formation of 21-Hydroxypregnenolone | H+ + NADPH + O2 + pregnenolone → H2O + NADP+ + 21-Hydroxypregnenolone | cytosol | 1.14.99.10 | CYP21A2 | 21962087
ESTR2r | 16alpha-hydroxyestrone + H+ + NADH → estriol + NAD+ | endoplasmic reticulum | 6.2.1.2 | - | -
HMR_7984 | estriol + UDP-glucuronate → 16-glucuronide-estriol + UDP | endoplasmic reticulum | 2.4.1.17 | UGT2B28 or UGT2B4 or ENSG00000242366 or UGT1A10 | -
HMR_1920 | cholesterol-sulfate + H2O → cholesterol + sulfate | cytosol | 3.1.6.2 | STS | -
HMR_1924 | cholesterol + STAR → cholesterol-STAR | cytosol | - | STARD7 or STARD8 or STARD13 or STAR or STARD9 or STARD4 or STARD5 or STARD6 or STARD10 | -
CHSTEROLSULT: Steroid Sulfotransferase | cholesterol + PAPS → cholesterol-sulfate + H+ + PAP | cytosol | 2.8.2.2 | SULT2B1 or SULT1A3 | 12145317, 9799594